Cardiolipin Biosynthesis CL(i-13:0/i-14:0/a-15:0/i-20:0) (SMP0057590, PW058515)

Organism: Homo sapiens
Category: Disease

Summary:
Cardiolipin (CL) is an important component of the inner mitochondrial membrane where it constitutes about 20% of the total lipid composition. It is essential for the optimal function of numerous enzymes that are involved in mitochondrial energy metabolism. (Wikipedia) Cardiolipin biosynthesis occurs mainly in the mitochondria, but there also exists an alternative synthesis route for CDP-diacylglycerol that takes place in the endoplasmic reticulum. This second route may supplement this pathway. All membrane-localized enzymes are coloured dark green in the image. First, dihydroxyacetone phosphate (or glycerone phosphate) from glycolysis is used by the cytosolic enzyme glycerol-3-phosphate dehydrogenase [NAD(+)] to synthesize sn-glycerol 3-phosphate. Second, the mitochondrial outer membrane enzyme glycerol-3-phosphate acyltransferase esterifies an acyl-group to the sn-1 position of sn-glycerol 3-phosphate to form 1-acyl-sn-glycerol 3-phosphate (lysophosphatidic acid or LPA). Third, the enzyme 1-acyl-sn-glycerol-3-phosphate acyltransferase converts LPA into phosphatidic acid (PA or 1,2-diacyl-sn-glycerol 3-phosphate) by esterifying an acyl-group to the sn-2 position of the glycerol backbone. PA is then transferred to the inner mitochondrial membrane to continue cardiolipin synthesis. Fourth, magnesium-dependent phosphatidate cytidylyltransferase catalyzes the conversion of PA into CDP-diacylglycerol. Fifth, CDP-diacylglycerol--glycerol-3-phosphate 3-phosphatidyltransferase synthesizes phosphatidylglycerophosphate (PGP). Sixth, phosphatidylglycerophosphatase and protein-tyrosine phosphatase dephosphorylates PGP to form phosphatidylglycerol (PG). Last, cardiolipin synthase catalyzes the synthesis of cardiolipin by transferring a phosphatidyl group from a second CDP-diacylglycerol to PG. It requires a divalent metal cation cofactor. Newly synthesized cardiolipins undergo remodeling, a process carried out by the enzyme tafazzin. A mutated tafazzin gene disrupts this post-synthetic remodeling and causes Barth syndrome (BTHS), an X-linked human disease (PMID: 16973164). BTHS patients seem to lack acyl specificity and consequently, many potential cardiolipin species can exist (PMID: 16226238).

Proteins:
Phosphatidate cytidylyltransferase 2 (CDS2, O95674); Cardiolipin synthase (CRLS1, Q9UJA2); CDP-diacylglycerol--glycerol-3-phosphate 3-phosphatidyltransferase, mitochondrial (PGS1, Q32NB8); Glycerol-3-phosphate acyltransferase 1, mitochondrial (GPAM, Q9HCL2); Glycerol-3-phosphate dehydrogenase [NAD(+)], cytoplasmic (GPD1, P21695); Phosphatidylglycerophosphatase and protein-tyrosine phosphatase 1 (PTPMT1, Q8WUK0); 1-acyl-sn-glycerol-3-phosphate acyltransferase epsilon (AGPAT5, Q9NUQ2)

Metabolites:
CDP-DG(a-15:0/i-20:0); CDP-DG(i-13:0/i-14:0); CL(i-13:0/i-14:0/a-15:0/i-20:0); Coenzyme A; Cytidine monophosphate; Cytidine triphosphate; Dihydroxyacetone phosphate; Glycerol 3-phosphate; Hydrogen Ion; Isotetradecanoyl-CoA; Isotridecanoyl-CoA; LPA(i-13:0/0:0); NAD; NADH; PA(i-13:0/i-14:0); PG(i-13:0/i-14:0); PGP(i-13:0/i-14:0); Phosphate; Pyrophosphate; Water

Reactions:
1. NADH + Dihydroxyacetone phosphate + Hydrogen Ion => NAD + Glycerol 3-phosphate; catalyst: Glycerol-3-phosphate dehydrogenase [NAD(+)], cytoplasmic (GPD1)
2. Isotridecanoyl-CoA + Glycerol 3-phosphate => Coenzyme A + LPA(i-13:0/0:0); catalyst: Glycerol-3-phosphate acyltransferase 1, mitochondrial (GPAM)
3. LPA(i-13:0/0:0) + Isotetradecanoyl-CoA => Coenzyme A + PA(i-13:0/i-14:0); catalyst: 1-acyl-sn-glycerol-3-phosphate acyltransferase epsilon (AGPAT5)
4. Cytidine triphosphate + PA(i-13:0/i-14:0) => CDP-DG(i-13:0/i-14:0) + Pyrophosphate; catalyst: Phosphatidate cytidylyltransferase 2 (CDS2); EC 2.7.7.41
5. CDP-DG(i-13:0/i-14:0) + Glycerol 3-phosphate => Cytidine monophosphate + PGP(i-13:0/i-14:0); catalyst: CDP-diacylglycerol--glycerol-3-phosphate 3-phosphatidyltransferase, mitochondrial (PGS1); EC 2.7.8.5
6. Water + PGP(i-13:0/i-14:0) => Phosphate + PG(i-13:0/i-14:0); catalyst: Phosphatidylglycerophosphatase and protein-tyrosine phosphatase 1 (PTPMT1)
7. PG(i-13:0/i-14:0) + CDP-DG(a-15:0/i-20:0) => Cytidine monophosphate + CL(i-13:0/i-14:0/a-15:0/i-20:0); catalyst: Cardiolipin synthase (CRLS1)

Linked pathways:
Glycolysis via Dihydroxyacetone phosphate

References:
PMID 16678169, PMID 21173190, PMID 22409430, PMID 18238778, PMID 16460752, PMID 24549054, PMID 7772607, PMID 14702039, PMID 17974005